Glycosylphosphatidylinositol (GPI)-anchor biosynthesis in Homo sapiens
Subsystem of blankName (saracardoso/Metabolic_Models), a genome-scale metabolic model of Homo sapiens. It holds 29 reactions and 25 genes.

reaction | equation | compartment | EC | gene rule | PMID
MAR08379 | PI pool + UDP-N-acetylglucosamine → H+ + N-acetyl-D-glucosaminylphosphatidylinositol + UDP | cytosol | 2.4.1.198 | (PIGQ and PIGH and PIGC and PIGA) or HERC3 or PYURF or PIGP or PIGY | -
MAR08380 | H2O + N-acetyl-D-glucosaminylphosphatidylinositol → 6-(alpha-D-glucosaminyl)-1-phosphatidyl-1D-myo-inositol + acetate | cytosol | 3.5.1.89 | PIGL | -
MAR08381 | 6-(alpha-D-glucosaminyl)-1-phosphatidyl-1D-myo-inositol + palmitoyl-CoA → CoA + glucosaminyl-acylphosphatidylinositol | cytosol | 2.3.-.- | PIGW | -
MAR07185 | PI pool + UDP-N-acetylglucosamine → H+ + N-acetyl-D-glucosaminylphosphatidylinositol + UDP | endoplasmic reticulum | 2.4.1.198 | (PIGQ and PIGH and PIGC and PIGA) or HERC3 or PYURF or PIGP or PIGY | -
MAR07186 | H2O + N-acetyl-D-glucosaminylphosphatidylinositol → 6-(alpha-D-glucosaminyl)-1-phosphatidyl-1D-myo-inositol + acetate | endoplasmic reticulum | 3.5.1.89 | PIGL | -
MAR07187 | 6-(alpha-D-glucosaminyl)-1-phosphatidyl-1D-myo-inositol + palmitoyl-CoA → CoA + glucosaminyl-acylphosphatidylinositol | endoplasmic reticulum | 2.3.-.- | PIGW | -
MAR08383 | dolichyl-phosphate-D-mannose + glucosaminyl-acylphosphatidylinositol → dolichyl-phosphate + H+ + mgacpail heparan sulfate | endoplasmic reticulum | 2.4.1.- | PIGM and PIGX | -
MAR08384 | dolichyl-phosphate-D-mannose + mgacpail heparan sulfate → dolichyl-phosphate + H+ + m2gacpail heparan sulfate | endoplasmic reticulum | 2.4.1.- | PIGV | -
MAR08385 | dolichyl-phosphate-D-mannose + m2gacpail heparan sulfate → dolichyl-phosphate + H+ + m3gacpail heparan sulfate | endoplasmic reticulum | 2.4.1.- | PIGB | -
MAR08393 | m3gacpail heparan sulfate + PE-LD pool → 1,2-diacylglycerol-LD-PE pool + em3gacpail heparan sulfate | endoplasmic reticulum | - | PIGF or PIGO or PIGG | -
MAR08395 | em3gacpail heparan sulfate + PE-LD pool → 1,2-diacylglycerol-LD-PE pool + emem2gacpail heparan sulfate | endoplasmic reticulum | - | PIGF or PIGG | -
MAR08399 | emem2gacpail heparan sulfate + PE-LD pool → 1,2-diacylglycerol-LD-PE pool + gpi heparan sulfate | endoplasmic reticulum | 2.7.-.- | PIGN | -
MAR08404 | glycophosphatidylinositol-(GPI)-anchored-protein-precursor + gpi heparan sulfate → gpi_prot heparan sulfate + gpi_sig | endoplasmic reticulum | - | PIGS and PIGU and PIGT and PIGK and GPAA1 | -
MAR08405 | gpi_prot heparan sulfate + H2O → dgpi_prot heparan sulfate + H+ + palmitate | endoplasmic reticulum | 3.1.-.- | PGAP1 | -
MAR08397 | em3gacpail heparan sulfate + PE-LD pool → 1,2-diacylglycerol-LD-PE pool + em2emgacpail heparan sulfate | endoplasmic reticulum | 2.7.-.- | PIGN | -
MAR08390 | dolichyl-phosphate-D-mannose + em2emgacpail heparan sulfate → dolichyl-phosphate + H+ + mem2emgacpail heparan sulfate | endoplasmic reticulum | 2.4.1.- | PIGZ | -
MAR08407 | glycophosphatidylinositol-(GPI)-anchored-protein-precursor + mem2emgacpail heparan sulfate → gpi_sig + mem2emgacpail_prot heparan sulfate | endoplasmic reticulum | - | PIGS and PIGU and PIGT and PIGK and GPAA1 | -
MAR08398 | em2emgacpail heparan sulfate + PE-LD pool → 1,2-diacylglycerol-LD-PE pool + gpi heparan sulfate | endoplasmic reticulum | - | PIGF or PIGG | -
MAR08402 | em2emgacpail heparan sulfate + glycophosphatidylinositol-(GPI)-anchored-protein-precursor → em2emgacpail_prot heparan sulfate + gpi_sig | endoplasmic reticulum | - | PIGS and PIGU and PIGT and PIGK and GPAA1 | - Closed in the default model.
MAR08403 | em2emgacpail_prot heparan sulfate + H2O → dem2emgacpail_prot heparan sulfate + H+ + palmitate | endoplasmic reticulum | 3.1.-.- | PGAP1 | - Closed in the default model.
MAR08394 | m3gacpail heparan sulfate + PE-LD pool → 1,2-diacylglycerol-LD-PE pool + m2emgacpail heparan sulfate | endoplasmic reticulum | 2.7.-.- | PIGN | - Closed in the default model.
MAR08389 | dolichyl-phosphate-D-mannose + m2emgacpail heparan sulfate → dolichyl-phosphate + H+ + m3emgacpail heparan sulfate | endoplasmic reticulum | 2.4.1.- | PIGZ | -
MAR08401 | m3emgacpail heparan sulfate + PE-LD pool → 1,2-diacylglycerol-LD-PE pool + mem2emgacpail heparan sulfate | endoplasmic reticulum | - | PIGF or PIGO or PIGG | -
MAR08396 | m2emgacpail heparan sulfate + PE-LD pool → 1,2-diacylglycerol-LD-PE pool + em2emgacpail heparan sulfate | endoplasmic reticulum | - | PIGF or PIGO or PIGG | - Closed in the default model.
MAR08406 | glycophosphatidylinositol-(GPI)-anchored-protein-precursor + m3gacpail heparan sulfate → gpi_sig + m3gacpail_prot heparan sulfate | endoplasmic reticulum | - | PIGS and PIGU and PIGT and PIGK and GPAA1 | - Closed in the default model.
MAR08392 | m2gacpail heparan sulfate + PE-LD pool → 1,2-diacylglycerol-LD-PE pool + memgacpail heparan sulfate | endoplasmic reticulum | 2.7.-.- | PIGN | -
MAR08388 | dolichyl-phosphate-D-mannose + memgacpail heparan sulfate → dolichyl-phosphate + H+ + m2emgacpail heparan sulfate | endoplasmic reticulum | 2.4.1.- | PIGB | -
MAR08391 | mgacpail heparan sulfate + PE-LD pool → 1,2-diacylglycerol-LD-PE pool + emgacpail heparan sulfate | endoplasmic reticulum | 2.7.-.- | PIGN | - Closed in the default model.
MAR08387 | dolichyl-phosphate-D-mannose + emgacpail heparan sulfate → dolichyl-phosphate + H+ + memgacpail heparan sulfate | endoplasmic reticulum | 2.4.1.- | PIGV | - Closed in the default model.